AGORA2 Staphylococcus aureus M0633: Folate metabolism
Organism: Staphylococcus aureus M0633
24 reactions and 20 genes.

reaction | equation | compartment | EC | gene rule | PMID
4-amino-4-deoxychorismate synthase | chorismate + L-glutamine => 4-amino-4-deoxychorismate + L-glutamate | cytosol | 2.6.1.85 | 1158539.3.659_21.peg or 1158539.3.660_22.peg | -
4-aminobenzoate synthase | 4-amino-4-deoxychorismate => 4-Aminobenzoate + proton + Pyruvate | cytosol | 4.1.3.38 | 1158539.3.661.peg | -
dihydropteroate synthase | 2-Amino-4-hydroxy-6-hydroxymethyl-7,8-dihydropteridine + 4-Aminobenzoate => Dihydropteroate + Water | cytosol | 2.5.1.15 | UIQ_RS05595 | -
dihydrofolate synthase | ATP + Dihydropteroate + L-glutamate => ADP + 7,8-Dihydrofolate + proton + hydrogenphosphate | cytosol | 6.3.2.12 | 1158539.3.1679_11_19.peg | -
dihydrofolate reductase | 7,8-Dihydrofolate + Nicotinamide adenine dinucleotide phosphate <=> Folate + Nicotinamide adenine dinucleotide phosphate - reduced | cytosol | 1.5.1.3 | UIQ_RS03335 or UIQ_RS10590 | -
Dihydrofolate Reductase | 7,8-Dihydrofolate + proton + Nicotinamide adenine dinucleotide phosphate - reduced <=> Nicotinamide adenine dinucleotide phosphate + 5,6,7,8-Tetrahydrofolate | cytosol | 1.5.1.3 | 1158539.3.1390_12.peg or 1158539.3.19_12.peg | -
TetrahydrofolateL-glutamate gamma-ligase (ADP-forming) | ATP + L-glutamate + 5,6,7,8-Tetrahydrofolate => ADP + proton + hydrogenphosphate + Tetrahydrofolyl-[Glu](2) | cytosol | 6.3.2.17 | 1158539.3.1679_11_19.peg | -
Formate-Tetrahydrofolate Ligase | ATP + Formate + 5,6,7,8-Tetrahydrofolate => 10-Formyltetrahydrofolate + ADP + hydrogenphosphate | cytosol | 6.3.2.17 | UIQ_RS12480 | -
Folylpolyglutamate Synthetase (10Fthf) | 10-Formyltetrahydrofolate + ATP + 4 L-glutamate => 10-formyltetrahydrofolate-[Glu](5) + ADP + 3 Water + proton + hydrogenphosphate | cytosol | 6.3.2.17 | UIQ_RS12080 and UIQ_RS12080 | -
Methenyltetrahydrofolate Cyclohydrolase | Water + 5,10-Methenyltetrahydrofolate <=> 10-Formyltetrahydrofolate + proton | cytosol | 3.5.4.9 | UIQ_RS12480 or (UIQ_RS08220 and UIQ_RS08220) | -
dihydropteroate synthase | 2-Amino-4-hydroxy-6-hydroxymethyl-7,8-dihydropteridine diphosphate + 4-Aminobenzoate => Dihydropteroate + Diphosphate | cytosol | 2.5.1.15 | 1158539.3.450.peg | -
alkaline phosphatase (Dihydroneopterin) | 7,8-dihydroneopterin 3-triphosphate(4-) + 3 Water => Dihydroneopterin + 2 proton + 3 hydrogenphosphate | cytosol | 3.1.3.1 | UIQ_RS17550 | -
dihydroneopterin aldolase | Dihydroneopterin => 2-Amino-4-hydroxy-6-hydroxymethyl-7,8-dihydropteridine + glycolaldehyde | cytosol | 4.1.2.25 | 1158539.3.451_7.peg | -
2-amino-4-hydroxy-6-hydroxymethyldihydropteridine diphosphokinase | 2-Amino-4-hydroxy-6-hydroxymethyl-7,8-dihydropteridine + ATP => 2-Amino-4-hydroxy-6-hydroxymethyl-7,8-dihydropteridine diphosphate + AMP + proton | cytosol | 2.7.6.3 | 1158539.3.452.peg | -
Meso-diaminopimelate D-dehydrogenase | meso-2,6-Diaminoheptanedioate + Water + Nicotinamide adenine dinucleotide phosphate <=> proton + L-2-Amino-6-oxopimelate + Nicotinamide adenine dinucleotide phosphate - reduced + Ammonium | cytosol | 1.4.1.16 | 1158539.3.1360.peg | -
Dihydroneopterin triphosphate pyrophosphatase | 7,8-dihydroneopterin 3-triphosphate(4-) + Water => Dihydroneopterin monophosphate + proton + Diphosphate | cytosol | 3.6.1.- | - | -
Dihydroneopterin monophosphate dephosphorylase | Dihydroneopterin monophosphate + Water => Dihydroneopterin + hydrogenphosphate | cytosol | 3.6.1.- | - | -
5-Formethyltetrahydrofolate Cyclo-Ligase | 5-formyltetrahydrofolate(2-) + ATP => ADP + 5,10-Methenyltetrahydrofolate + hydrogenphosphate | cytosol | 6.3.3.2 | UIQ_RS11550 | -
Methylenetetrahydrofolate Dehydrogenase (NADP) | 5,10-Methylenetetrahydrofolate + Nicotinamide adenine dinucleotide phosphate <=> 5,10-Methenyltetrahydrofolate + Nicotinamide adenine dinucleotide phosphate - reduced | cytosol | 1.5.1.5 | UIQ_RS08220 and UIQ_RS08220 | -
methylenetetrahydrofolate reductase NADPH2 | 5-Methyltetrahydrofolate + Nicotinamide adenine dinucleotide phosphate <=> 2 proton + 5,10-Methylenetetrahydrofolate + Nicotinamide adenine dinucleotide phosphate - reduced | cytosol | 1.5.1.20 | UIQ_RS04775 | -
GTP 7, 8-8, 9-Dihydrolase | GTP + Water => Formamidopyrimidine nucleoside triphosphate | cytosol | 3.5.4.16 | UIQ_RS05920 | -
Formamidopyrimidine Nucleoside Triphosphate 7, 8-8, 9-Dihydrolase | Formamidopyrimidine nucleoside triphosphate + Water => 2,5-Diaminopyrimidine nucleoside triphosphate + Formate + proton | cytosol | 3.5.4.16 | UIQ_RS05920 | -
GTP 7, 8-8, 9-Dihydrolase | 2,5-Diaminopyrimidine nucleoside triphosphate => 2,5-Diamino-6-(5-triphosphoryl-3,4-trihydroxy-2-oxopentyl)- amino-4-oxopyrimidine | cytosol | 3.5.4.16 | UIQ_RS05920 | -
2-Amino-4-Hydroxy-6- (Erythro-1, 2, 3-Trihydroxypropyl) Dihydropteridine Triphosphate 7, 8-8, 9-Dihydrolase | 7,8-dihydroneopterin 3-triphosphate(4-) + Water => 2,5-Diamino-6-(5-triphosphoryl-3,4-trihydroxy-2-oxopentyl)- amino-4-oxopyrimidine | cytosol | 3.5.4.16 | UIQ_RS05920 | -

Genes: 1158539.3.661.peg, 1158539.3.659_21.peg, 1158539.3.660_22.peg, UIQ_RS17550, 1158539.3.1360.peg, UIQ_RS03335, UIQ_RS10590, 1158539.3.1390_12.peg, 1158539.3.19_12.peg, 1158539.3.1679_11_19.peg, 1158539.3.451_7.peg, UIQ_RS05595, 1158539.3.450.peg, UIQ_RS12080, UIQ_RS11550, UIQ_RS12480, 1158539.3.452.peg, UIQ_RS04775, UIQ_RS08220, UIQ_RS05920